Pyrimidine metabolism in Streptomyces bingchenggensis (strain BCW-1)
Subsystem of Path2Models BMID000000140313, a genome-scale metabolic model of Streptomyces bingchenggensis (strain BCW-1). It holds 79 reactions and 91 genes.
The model assigns no subsystems; reactions are grouped by the KEGG pathway of their KEGG reaction, so a group may be only a fragment of its pathway. Arrows are two-way because the pipeline did not curate directions.

reaction | equation | compartment | EC | gene rule | PMID
MNXR56029_i: ATP:UMP phosphotransferase | UDP + ADP <=> ATP + UMP(2-) | intracellular | 2.7.4.14, 2.7.4.22, 2.7.4.25, 2.7.4.4 | SBI_03449 or SBI_08246 or MetaCyc_GHKA_3466_MONOMER or MetaCyc_GHKA_8327_MONOMER | -
MNXR56037_i: UMP:diphosphate phospho-alpha-D-ribosyltransferase | uracil + 5-phosphoribosyl diphosphate <=> diphosphate(3-) + UMP(2-) | intracellular | 2.4.2.9 | SBI_02365 or SBI_05218 or MetaCyc_GHKA_2369_MONOMER or MetaCyc_GHKA_5252_MONOMER | -
MNXR55810_i: Orotidine-5'-phosphate:diphosphate phospho-alpha-D-ribosyl-transferase | orotate + 5-phosphoribosyl diphosphate <=> diphosphate(3-) + orotidine 5'-phosphate(3-) | intracellular | 2.4.2.10 | SBI_05674 or MetaCyc_GHKA_5717_MONOMER | -
MNXR3967_i: orotidine-5'-phosphate carboxy-lyase (UMP-forming) | H(+) + orotidine 5'-phosphate(3-) <=> CO(2) + UMP(2-) | intracellular | 4.1.1.23 | SBI_02358 or MetaCyc_GHKA_2362_MONOMER | -
MNXR5290_i: N-Carbamoyl-beta-alanine amidohydrolase | 2 H(+) + H2O + N-carbamoyl-beta-alaninate <=> CO(2) + beta-alanine zwitterion + NH4(+) | intracellular | 3.5.1.6 | - | -
MNXR1476_i: CTP aminohydrolase | H(+) + H2O + CTP(3-) <=> UTP (3-) + NH4(+) | intracellular | 3.5.4.13 | SBI_05642 | -
MNXR1317_i: UTP:ammonia ligase (ADP-forming) | 2 H(+) + CTP(3-) + ADP + phosphate <=> UTP (3-) + NH4(+) + ATP | intracellular | 6.3.4.2 | SBI_08235 | -
MNXR1374_i: Cytidine aminohydrolase | H(+) + H2O + cytidine <=> NH4(+) + uridine | intracellular | 3.5.4.5 | SBI_00908 or SBI_01428 or SBI_04653 or MetaCyc_GHKA_909_MONOMER or MetaCyc_GHKA_977_MONOMER or MetaCyc_GHKA_3727_MONOMER or MetaCyc_GHKA_4682_MONOMER or MetaCyc_GHKA_5254_MONOMER | -
MNXR1306_i: Cytosine aminohydrolase | H(+) + H2O + cytosine <=> NH4(+) + uracil | intracellular | 3.5.4.1 | SBI_06150 or MetaCyc_GHKA_2334_MONOMER | -
MNXR1475_i: dCTP aminohydrolase | H(+) + H2O + dCTP(3-) <=> NH4(+) + dUTP(3-) | intracellular | 3.5.4.13, 3.5.4.14 | SBI_05642 or MetaCyc_GHKA_5685_MONOMER | -
MNXR59355_i: dUTP:uridine 5'-phosphotransferase | 2 H(+) + dUDP + UMP(2-) <=> uridine + dUTP(3-) | intracellular | 2.7.1.48 | SBI_04641 | -
MNXR59360_i: dUTP:cytidine 5'-phosphotransferase | 2 H(+) + CMP + dUDP <=> cytidine + dUTP(3-) | intracellular | 2.7.1.48 | SBI_04641 | -
MNXR1376_i: ATP:cytidine 5'-phosphotransferase | H(+) + CMP + ADP <=> ATP + cytidine | intracellular | 2.7.1.-, 2.7.1.48, 2.7.1.76 | SBI_04641 | -
MNXR59163_i: UTP:cytidine 5'-phosphotransferase | 2 H(+) + UDP + CMP <=> UTP (3-) + cytidine | intracellular | 2.7.1.48 | SBI_04641 | -
MNXR55181_i: GTP:cytidine 5'-phosphotransferase | H(+) + cytidine + GTP <=> H(+) + GDP(2-) + CMP | intracellular | 2.7.1.-, 2.7.1.48 | SBI_04641 | -
MNXR56043_i: GTP:uridine 5'-phosphotransferase | H(+) + uridine + GTP <=> H(+) + GDP(2-) + UMP(2-) | intracellular | 2.7.1.48 | SBI_04641 or MetaCyc_GHKA_4670_MONOMER | -
MNXR5306_i: ATP:uridine 5'-phosphotransferase | H(+) + ADP + UMP(2-) <=> uridine + ATP | intracellular | 2.7.1.48 | SBI_04641 or MetaCyc_GHKA_4670_MONOMER | -
MNXR59210_i: UTP:uridine 5'-phosphotransferase | 2 H(+) + UDP + UMP(2-) <=> UTP (3-) + uridine | intracellular | 2.7.1.48 | SBI_04641 | -
MNXR56044_i: ITP:uridine 5'-phosphotransferase | 2 H(+) + UMP(2-) + IDP <=> uridine + ITP(3-) | intracellular | 2.7.1.48 | SBI_04641 | -
MNXR59209_i: ITP:cytidine 5'-phosphotransferase | 2 H(+) + CMP + IDP <=> cytidine + ITP(3-) | intracellular | 2.7.1.48 | SBI_04641 | -
MNXR59265_i: dATP:cytidine 5'-phosphotransferase | H(+) + CMP + dADP <=> dATP + cytidine | intracellular | 2.7.1.48 | SBI_04641 | -
MNXR59318_i: dGTP:cytidine 5'-phosphotransferase | 2 H(+) + CMP + dGDP <=> cytidine + dGTP(3-) | intracellular | 2.7.1.48 | SBI_04641 | -
MNXR59319_i: dTTP:cytidine 5'-phosphotransferase | 2 H(+) + dTDP + CMP <=> cytidine + dTTP(3-) | intracellular | 2.7.1.48 | SBI_04641 | -
MNXR59359_i: dCTP:cytidine 5'-phosphotransferase | 2 H(+) + CMP + dCDP <=> cytidine + dCTP(3-) | intracellular | 2.7.1.48 | SBI_04641 | -
MNXR3877_i: Cytidine-5'-monophosphate phosphohydrolase | H2O + CMP <=> cytidine + phosphate | intracellular | 3.1.3.1, 3.1.3.2, 3.1.3.5 | SBI_05019 | -
MNXR59354_i: dCTP:uridine 5'-phosphotransferase | 2 H(+) + dCDP + UMP(2-) <=> uridine + dCTP(3-) | intracellular | 2.7.1.48 | SBI_04641 | -
MNXR55764_i: ATP:dCDP phosphotransferase | H(+) + ATP + dCDP <=> dCTP(3-) + ADP | intracellular | 2.7.4.6 | SBI_07115 or MetaCyc_GHKA_7187_MONOMER | -
MNXR14584_i: Deoxycytidine triphosphate:DNA deoxynucleotidyltransferase (DNA-directed) | diphosphate(3-) + DNA <=> dCTP(3-) + DNA | intracellular | 2.7.7.7 | SBI_00111 or SBI_02412 or SBI_03042 or SBI_05127 or SBI_05384 or SBI_05862 or SBI_07150 or SBI_07898 or SBI_07981 or SBI_08161 | -
MNXR14585_i: deoxythymidine triphosphate:DNA deoxynucleotidyltransferase (DNA-directed) | diphosphate(3-) + DNA <=> dTTP(3-) + DNA | intracellular | 2.7.7.7 | SBI_00111 or SBI_02412 or SBI_03042 or SBI_05127 or SBI_05384 or SBI_05862 or SBI_07150 or SBI_07898 or SBI_07981 or SBI_08161 | -
MNXR59320_i: dTTP:uridine 5'-phosphotransferase | 2 H(+) + dTDP + UMP(2-) <=> uridine + dTTP(3-) | intracellular | 2.7.1.48 | SBI_04641 | -
MNXR55761_i: ATP:dTDP phosphotransferase | H(+) + dTDP + ATP <=> dTTP(3-) + ADP | intracellular | 2.7.4.6 | SBI_07115 | -
MNXR59266_i: dATP:uridine 5'-phosphotransferase | H(+) + dADP + UMP(2-) <=> dATP + uridine | intracellular | 2.7.1.48 | SBI_04641 | -
MNXR59295_i: dGTP:uridine 5'-phosphotransferase | 2 H(+) + dGDP + UMP(2-) <=> uridine + dGTP(3-) | intracellular | 2.7.1.48 | SBI_04641 | -
MNXR3875_i: Uridine 5'-monophosphate phosphohydrolase | H2O + UMP(2-) <=> uridine + phosphate | intracellular | 3.1.3.1, 3.1.3.2, 3.1.3.25, 3.1.3.31, 3.1.3.5, 3.1.4.16 | SBI_05019 | -
MNXR4548_i: Uridine:phosphate alpha-D-ribosyltransferase | uridine + phosphate <=> uracil + alpha-D-ribose 1-phosphate(2-) | intracellular | 2.4.2.2, 2.4.2.3 | - | -
MNXR1813_i: deoxyuridine:orthophosphate 2-deoxy-D-ribosyltransferase | 2'-deoxyuridine + phosphate <=> uracil + 2-deoxy-alpha-D-ribose 1-phosphate(2-) | intracellular | 2.4.2.1, 2.4.2.2, 2.4.2.23, 2.4.2.4 | SBI_04618 or SBI_04652 or MetaCyc_GHKA_4681_MONOMER | -
MNXR5093_i: thymidine:phosphate deoxy-alpha-D-ribosyltransferase | thymidine + phosphate <=> thymine + 2-deoxy-alpha-D-ribose 1-phosphate(2-) | intracellular | 2.4.2.2, 2.4.2.4 | SBI_04652 or MetaCyc_GHKA_4681_MONOMER | -
MNXR9867_i: 5-Methylcytosine aminohydrolase | H(+) + H2O + 5-methylcytosine <=> NH4(+) + thymine | intracellular | 3.5.4.1 | SBI_06150 | -
MNXR1478_i: Deoxycytidine aminohydrolase | H(+) + H2O + 2'-deoxycytidine <=> NH4(+) + 2'-deoxyuridine | intracellular | 3.5.4.14, 3.5.4.5 | SBI_00908 or SBI_01428 or SBI_04653 or MetaCyc_GHKA_3727_MONOMER or MetaCyc_GHKA_5254_MONOMER | -
MNXR1812_i: ATP:deoxyuridine 5'-phosphotransferase | H(+) + dUMP + ADP <=> ATP + 2'-deoxyuridine | intracellular | 2.7.1.21, 2.7.1.76 | SBI_03277 or MetaCyc_GHKA_3290_MONOMER | -
MNXR1461_i: dCMP aminohydrolase | H(+) + H2O + dCMP(2-) <=> NH4(+) + dUMP | intracellular | 3.5.4.12, 3.5.4.14 | MetaCyc_GHKA_977_MONOMER | -
MNXR16754_i: 5,10-methylenetetrahydrofolate,NADPH:dUMP C-methyltransferase | H(+) + (6R)-5,10-methylenetetrahydrofolate + dUMP + NADPH <=> dTMP + NADP(+) + (6S)-5,6,7,8-tetrahydrofolate | intracellular | 2.1.1.148 | SBI_03362 or MetaCyc_GHKA_3379_MONOMER | -
MNXR5095_i: 5,10-Methylenetetrahydrofolate:dUMP C-methyltransferase | (6R)-5,10-methylenetetrahydrofolate + dUMP <=> dTMP + dihydrofolate(2-) | intracellular | 2.1.1.45 | SBI_00558 or MetaCyc_GHKA_559_MONOMER | -
MNXR55303_i: ATP:dTMP phosphotransferase | dTDP + ADP <=> dTMP + ATP | intracellular | 2.7.4.12, 2.7.4.9 | SBI_05861 or MetaCyc_GHKA_5914_MONOMER | -
MNXR3878_i: Thymidylate 5'-phosphohydrolase | H2O + dTMP <=> thymidine + phosphate | intracellular | 3.1.3.35, 3.1.3.5 | SBI_05019 | -
MNXR5091_i: ATP:thymidine 5'-phosphotransferase | H(+) + dTMP + ADP <=> ATP + thymidine | intracellular | 2.7.1.21 | SBI_03277 or MetaCyc_GHKA_3290_MONOMER | -
MNXR5117_i: NADPH:oxidized-thioredoxin oxidoreductase | H(+) + thioredoxin disulfide + NADPH <=> thioredoxin + NADP(+) | intracellular | 1.6.4.5, 1.8.1.9 | SBI_01926 or SBI_02318 or SBI_05372 or MetaCyc_GHKA_1927_MONOMER or MetaCyc_GHKA_2322_MONOMER or MetaCyc_GHKA_2715_MONOMER or MetaCyc_GHKA_3158_MONOMER or MetaCyc_GHKA_5411_MONOMER | -
MNXR8993_i: 3-hydroxypropionate:NADP+ oxidoreductase | H(+) + 3-oxopropanoate + NADPH <=> NADP(+) + 3-hydroxypropanoate | intracellular | 1.1.1.-, 1.1.1.298 | SBI_02812 or SBI_04161 | -
MNXR1810_i: 5,6-Dihydrouracil:NADP+ oxidoreductase | H(+) + uracil + NADPH <=> NADP(+) + 5,6-dihydrouracil | intracellular | 1.3.1.1, 1.3.1.2 | - | -
MNXR1580_i: 5,6-Dihydrouracil amidohydrolase | H2O + 5,6-dihydrouracil <=> H(+) + N-carbamoyl-beta-alaninate | intracellular | 3.5.2.2 | SBI_02885 or MetaCyc_GHKA_1070_MONOMER | -
MNXR1811_i: 5,6-Dihydrothymine:NADP+ oxidoreductase | H(+) + thymine + NADPH <=> NADP(+) + 5,6-dihydrothymine | intracellular | 1.3.1.2 | - | -
MNXR55230_i: 5,6-Dihydrothymine amidohydrolase | H2O + 5,6-dihydrothymine <=> H(+) + 3-ureido-isobutyrate | intracellular | 3.5.2.2 | SBI_02885 or MetaCyc_GHKA_1070_MONOMER | -
MNXR55892_i: 2'-Deoxyuridine 5'-diphosphate:oxidized-thioredoxin 2'-oxidoreductase | thioredoxin + UDP <=> thioredoxin disulfide + H2O + dUDP | intracellular | 1.17.4.1 | SBI_03311 or SBI_04001 or SBI_04002 | -
MNXR55763_i: ATP:dUDP phosphotransferase | H(+) + ATP + dUDP <=> dUTP(3-) + ADP | intracellular | 2.7.4.6 | SBI_07115 or MetaCyc_GHKA_7187_MONOMER | -
MNXR1816_i: dUTP nucleotidohydrolase | H2O + dUTP(3-) <=> H(+) + diphosphate(3-) + dUMP | intracellular | 3.6.1.19, 3.6.1.23 | SBI_03262 or SBI_04573 or SBI_06690 or MetaCyc_GHKA_3275_MONOMER | -
MNXR56041_i: ATP:dUMP phosphotransferase | dUDP + ADP <=> dUMP + ATP | intracellular | 2.7.4.14, 2.7.4.22, 2.7.4.25, 2.7.4.4, 2.7.4.9, 2.7.4.- | SBI_05861 | -
MNXR59158_i: UTP:RNA uridylyltransferase | diphosphate(3-) + A 3'-phosphopolynucleotide <=> UTP (3-) + A 3'-phosphopolynucleotide | intracellular | 2.7.7.48, 2.7.7.52, 2.7.7.6 | SBI_02356 or SBI_06165 or SBI_06166 or SBI_06217 | -
MNXR59153_i: polyribonucleotide:phosphate uridylyltransferase | UDP + A 3'-phosphopolynucleotide <=> A 3'-phosphopolynucleotide + phosphate | intracellular | 2.7.7.8 | SBI_03368 | -
MNXR59157_i: CTP:RNA cytidylyltransferase (DNA-directed) | A 3'-phosphopolynucleotide + CTP(3-) <=> diphosphate(3-) + A 3'-phosphopolynucleotide | intracellular | 2.7.7.48, 2.7.7.6 | SBI_02356 or SBI_06165 or SBI_06166 or SBI_06217 | -
MNXR59155_i: polyribonucleotide:phosphate cytidylyltransferase | CDP + A 3'-phosphopolynucleotide <=> A 3'-phosphopolynucleotide + phosphate | intracellular | 2.7.7.8 | SBI_03368 | -
MNXR3903_i: Uridine triphosphate pyrophosphohydrolase | H(+) + diphosphate(3-) + UMP(2-) <=> UTP (3-) + H2O | intracellular | 3.1.3.31, 3.1.4.1, 3.6.1.19, 3.6.1.23, 3.6.1.8, 3.6.1.9 | SBI_04573 or SBI_06690 | -
MNXR55759_i: ATP:UDP phosphotransferase | H(+) + UDP + ATP <=> UTP (3-) + ADP | intracellular | 2.7.4.6 | SBI_07115 or MetaCyc_GHKA_7187_MONOMER | -
MNXR32700_i: UTP:L-glutamine amido-ligase (ADP-forming) | 2 H(+) + CTP(3-) + ADP + L-glutamate + phosphate <=> UTP (3-) + H2O + ATP + L-glutamine zwitterion | intracellular | 6.3.4.2 | SBI_08235 or MetaCyc_GHKA_2832_MONOMER or MetaCyc_GHKA_8316_MONOMER | -
MNXR33037_i: hydrogen-carbonate:L-glutamine amido-ligase (ADP-forming, carbamate-phosphorylating) | H2O + 2 ATP + L-glutamine zwitterion + bicarbonate <=> 2 H(+) + carbamoyl phosphate(2-) + 2 ADP + L-glutamate + phosphate | intracellular | 6.3.5.5 | SBI_02360 or SBI_02361 or MetaCyc_GHKA_2364_MONOMER or MetaCyc_GHKA_2365_MONOMER or MetaCyc_GHKA_2783_MONOMER | -
MNXR856_i: carbamoyl-phosphate:L-aspartate carbamoyltransferase | H(+) + N-carbamoyl-L-aspartate(2-) + phosphate <=> carbamoyl phosphate(2-) + L-aspartate(1-) | intracellular | 2.1.3.2 | SBI_02364 or MetaCyc_GHKA_2368_MONOMER | -
MNXR55756_i: UTP phosphohydrolase | H(+) + H(+) + UDP + phosphate <=> UTP (3-) + H2O | intracellular | 3.1.3.31, 3.1.3.8, 3.6.1.15, 3.6.1.28, 3.6.1.3, 3.6.1.39, 3.6.1.5, 3.6.1.6, 3.6.1.9, 3.6.3.44, 3.6.4.1, 3.6.4.12, 3.6.4.13, 3.6.4.2, 3.6.4.8, 3.6.4.9 | - | -
MNXR55890_i: 2'-Deoxycytidine diphosphate:oxidized-thioredoxin 2'-oxidoreductase | thioredoxin + CDP <=> thioredoxin disulfide + H2O + dCDP | intracellular | 1.17.4.1 | SBI_03311 or SBI_04001 or SBI_04002 or MetaCyc_GHKA_4024_MONOMER or MetaCyc_GHKA_4025_MONOMER | -
MNXR55188_i: ATP:dCMP phosphotransferase | dCDP + ADP <=> dCMP(2-) + ATP | intracellular | 2.7.4.14, 2.7.4.25, 2.7.4.- | SBI_08246 or MetaCyc_GHKA_8327_MONOMER | -
MNXR3876_i: 2'-Deoxycytidine 5'-monophosphate phosphohydrolase | H2O + dCMP(2-) <=> 2'-deoxycytidine + phosphate | intracellular | 3.1.3.-, 3.1.3.5 | SBI_05019 | -
MNXR55753_i: dCDP nucleotidohydrolase | H2O + dCDP <=> H(+) + dCMP(2-) + phosphate | intracellular | 3.6.1.12, 3.6.1.15, 3.6.1.19, 3.6.1.6, 3.6.1.9 | SBI_08246 | -
MNXR55754_i: UDP phosphohydrolase | UDP + H2O <=> H(+) + UMP(2-) + phosphate | intracellular | 3.1.3.31, 3.6.1.15, 3.6.1.22, 3.6.1.42, 3.6.1.5, 3.6.1.6, 3.6.1.9, 3.6.4.9 | - | -
MNXR9364_i: (S)-dihydroorotate:fumarate oxidoreductase | orotate + succinate(2-) <=> (S)-dihydroorotate + fumarate(2-) | intracellular | 1.3.98.1 | SBI_02359 or SBI_02815 or MetaCyc_GHKA_2363_MONOMER | -
MNXR1576_i: (S)-dihydroorotate amidohydrolase | H2O + (S)-dihydroorotate <=> H(+) + N-carbamoyl-L-aspartate(2-) | intracellular | 3.5.2.3 | SBI_02363 or MetaCyc_GHKA_2367_MONOMER | -
MNXR59294_i: (S)-dihydroorotate:quinone oxidoreductase | orotate + a quinol <=> a quinone + (S)-dihydroorotate | intracellular | 1.3.5.2 | SBI_02359 or SBI_02815 | -
MNXR5700_i: (S)-dihydroorotate:NAD+ oxidoreductase | H(+) + NADH(2-) + orotate <=> (S)-dihydroorotate + NAD(+) | intracellular | 1.3.1.14, 1.3.3.2, 1.3.99.11 | SBI_02359 or SBI_02815 or MetaCyc_GHKA_2363_MONOMER | -
MNXR55760_i: ATP:CDP phosphotransferase | H(+) + CDP + ATP <=> CTP(3-) + ADP | intracellular | 2.7.4.3, 2.7.4.6 | SBI_07115 or MetaCyc_GHKA_7187_MONOMER | -
MNXR55788_i: CTP phosphohydrolase | H2O + CTP(3-) <=> H(+) + CDP + phosphate | intracellular | 3.1.3.2, 3.1.3.8, 3.1.4.16, 3.1.4.37, 3.6.1.15, 3.6.1.28, 3.6.1.3, 3.6.1.5, 3.6.1.6, 3.6.1.9, 3.6.3.44, 3.6.4.1, 3.6.4.12, 3.6.4.13, 3.6.4.2, 3.6.4.8, 3.6.4.9 | - | -
MNXR55182_i: ATP:CMP phosphotransferase | CDP + ADP <=> ATP + CMP | intracellular | 2.7.4.14, 2.7.4.25, 2.7.4.3 | SBI_08246 or MetaCyc_GHKA_8327_MONOMER | -
MNXR59079_i: CDP phosphohydrolase | H2O + CDP <=> H(+) + CMP + phosphate | intracellular | 3.1.3.2, 3.1.3.31, 3.1.4.16, 3.1.4.37, 3.6.1.15, 3.6.1.5, 3.6.1.6, 3.6.1.9, 3.6.4.9 | - | -